One subsystem of AGORA2 Escherichia coli str clone D i2, a genome-scale metabolic model of Escherichia coli str clone D i2, version 2.01: 8 reactions and 10 genes.

- (S)-3-hydroxybutanoyl-CoA(4-) <-> (R)-3-hydroxybutanoyl-CoA(4-) in the cytosol. (S)-3-Hydroxybutanoyl-coa[c] 3-epimerase (EC 5.1.2.3), encoded by I02_RS13305 or I02_RS21590.
- Acetoacetyl-CoA + Acetate <-> Acetoacetate + Acetyl-CoA in the cytosol. Acetyl-CoA:acetoacetyl-CoA transferase, reversible (EC 2.8.3.8), encoded by (I02_RS12725 or I02_RS22740 or I02_RS09520) and (I02_RS09520 or I02_RS22740 or I02_RS12730).
- (R)-3-hydroxybutyrate + Nicotinamide adenine dinucleotide <-> Acetoacetate + proton + Nicotinamide adenine dinucleotide - reduced in the cytosol. (R)-3-Hydroxybutanoate:NAD+ oxidoreductase (EC 1.1.1.30), encoded by I02_RS14980.
- Acetate + Butanoyl-CoA <-> Acetyl-CoA + Butyrate in the cytosol. Acetyl-CoA:butyrate-CoA transferase, reversible (EC 2.8.3.8), encoded by (I02_RS12730 or I02_RS09520 or I02_RS22740) and (I02_RS12725 or I02_RS09520 or I02_RS22740).
- Flavin adenine dinucleotide oxidized + glutaryl-CoA(5-) + proton -> crotonoyl-CoA(4-) + Carbon dioxide + Flavin adenine dinucleotide reduced in the cytosol. glutaryl-CoA dehydrogenase (EC 1.3.8.6), no gene assigned.
- crotonoyl-CoA(4-) + proton + Nicotinamide adenine dinucleotide - reduced <-> Butanoyl-CoA + Nicotinamide adenine dinucleotide in the cytosol. acyl-CoA dehydrogenase (butanoyl-CoA) (EC 1.3.8.1), encoded by I02_RS01725.
- Water + Nicotinamide adenine dinucleotide + Succinic semialdehyde <-> 2 proton + Nicotinamide adenine dinucleotide - reduced + Succinate in the cytosol. succinate-semialdehyde dehydrogenase (NAD), reversible (EC 1.2.1.16, 1.2.1.24), encoded by I02_RS08805.
- Water + Nicotinamide adenine dinucleotide phosphate + Succinic semialdehyde <-> 2 proton + Nicotinamide adenine dinucleotide phosphate - reduced + Succinate in the cytosol. succinate-semialdehyde dehydrogenase (NADP), reversible (EC 1.2.1.16), encoded by I02_RS14560.

Genes: I02_RS13305, I02_RS21590, I02_RS12725, I02_RS22740, I02_RS09520, I02_RS12730, I02_RS01725, I02_RS14980, I02_RS08805, I02_RS14560

Subsystem: Butanoate metabolism